One subsystem of Collinsella_aerofaciens (ChildrenGutMicrobialGEMs), a genome-scale metabolic model of Collinsella aerofaciens: 12 reactions.

reaction | equation | compartment | EC | gene rule | PMID
2,3-Dihydroxy-3-methylbutanoate hydro-lyase | 2,3-Dihydroxy-isovalerate -> H2O + 3-Methyl-2-oxobutanoate | cyrosol | 4.2.1.9 | - | -
5,10-Methylenetetrahydrofolate:3-methyl-2-oxobutanoate | H2O + 5-10-Methylenetetrahydrofolate + 3-Methyl-2-oxobutanoate -> Tetrahydrofolate + 2-Dehydropantoate | cyrosol | 2.1.2.11 | unknown gene | -
Pantoate NADP 2 oxidoreductase | NADP + Pantoate <-> H+ + NADPH + 2-Dehydropantoate | cyrosol | 1.1.1.169 | - | -
CoA:apo-[acyl-carrier-protein] pantetheinephosphotransferase | CoA + apo-ACP <-> ACP + Adenosine 3-5-bisphosphate | cyrosol | 2.7.8.- | - | -
Pantothenate amidohydrolase | Pantoate + beta-Alanine -> H2O + PAN | cyrosol | 3.5.1.22 | unknown gene | -
ATP:pantothenate 4'-phosphotransferase | ATP + PAN <-> ADP + 4-phosphopantothenate | cyrosol | 2.7.1.33 | - | -
phosphopantothenate-cysteine ligase | CTP + L-Cysteine + 4-phosphopantothenate -> PPi + CMP + (R)-4'-Phosphopantothenoyl-L-cysteine | cyrosol | 6.3.2.5 | - | -
N-[(R)-4'-Phosphopantothenoyl]-L-cysteine carboxy-lyase | H+ + (R)-4'-Phosphopantothenoyl-L-cysteine -> CO2 + Phosphopantetheine | cyrosol | 4.1.1.36 | - | -
ATP:pantetheine-4'-phosphate adenylyltransferase | ATP + Phosphopantetheine <-> PPi + Dephospho-CoA | cyrosol | 2.7.7.3 | - | -
ATP:dephospho-CoA 3'-phosphotransferase | ATP + Dephospho-CoA -> ADP + CoA | cyrosol | 2.7.1.24 | - | -
[Acyl-carrier-protein] 4'-pantetheine-phosphohydrolase | Phosphopantetheine + apo-ACP -> H2O + ACP | cyrosol | 3.1.4.14 | unknown gene | -
4 Phosphopantothenate L cysteine ligase | ATP + L-Cysteine + 4-phosphopantothenate -> PPi + (R)-4'-Phosphopantothenoyl-L-cysteine + AMP | cyrosol | 6.3.2.5 | - | -

Subsystem: Pantothenate and CoA biosynthesis